One subsystem of Path2Models BMID000000140888, a genome-scale metabolic model of Cyanothece sp. (strain PCC 7425 / ATCC 29141): 16 reactions and 14 genes.
The model assigns no subsystems; reactions are grouped by the KEGG pathway of their KEGG reaction, so a group may be only a fragment of its pathway. Arrows are two-way because the pipeline did not curate directions.

- H(+) + AMP + Holo-[carboxylase] <=> biotinyl-5'-AMP + Apo-[carboxylase] in the intracellular. Biotinyl-5'-AMP:apo-[carboxylase] ligase (AMP-forming) (EC 6.3.4.10, 6.3.4.11, 6.3.4.15, 6.3.4.9), encoded by Cyan7425_3253.
- H(+) + ATP + biotin <=> diphosphate(3-) + biotinyl-5'-AMP in the intracellular. biotin:CoA ligase (AMP-forming) (EC 6.2.1.11, 6.3.4.10, 6.3.4.11, 6.3.4.15, 6.3.4.9), encoded by Cyan7425_3253.
- diphosphate(3-) + AMP + pimeloyl-CoA(5-) <=> CoA + pimelate(2-) + ATP in the intracellular. 6-Carboxyhyxanoate:CoA ligase (AMP-forming) (EC 6.2.1.14), encoded by MetaCyc_GJDE_291_MONOMER.
- 2 H(+) + dethiobiotin(1-) + 2 S-adenosyl-L-methionine + 2 e(-) + a sulfur acceptor <=> biotin + 2 5'-deoxyadenosine + 2 L-methionine zwitterion in the intracellular. dethiobiotin:sulfur sulfurtransferase (EC 2.8.1.6), encoded by Cyan7425_1531.
- 3 H(+) + dethiobiotin(1-) + ADP + phosphate <=> 7,8-diaminononanoate cation + CO(2) + ATP in the intracellular. 7,8-Diaminononanoate:carbon-dioxide cyclo-ligase (EC 6.3.3.3), encoded by Cyan7425_1373 or MetaCyc_GJDE_1189_MONOMER.
- H(+) + L-alanine zwitterion + pimeloyl-CoA(5-) <=> 8-amino-7-oxononanoic acid zwitterion + CoA + CO(2) in the intracellular. 6-Carboxyhexanoyl-CoA:L-alanine C-carboxyhexanoyltransferase (decarboxylating) (EC 2.3.1.47), encoded by Cyan7425_0484 or MetaCyc_GJDE_291_MONOMER.
- 8-amino-7-oxononanoic acid zwitterion + CO(2) + holo-[acyl-carrier protein] <=> Pimelyl-[acyl-carrier protein] + L-alanine zwitterion in the intracellular. RXN-11484.c (EC 2.3.1.47), encoded by Cyan7425_0484.
- 8-amino-7-oxononanoic acid zwitterion + S-adenosyl-L-methionine <=> 7,8-diaminononanoate cation + S-adenosyl-4-methylthio-2-oxobutanoate in the intracellular. S-Adenosyl-L-methionine:8-amino-7-oxononanoate aminotransferase (EC 2.6.1.62), encoded by MetaCyc_GJDE_3737_MONOMER.
- CO(2) + holo-[acyl-carrier protein] + 3-Ketopimeloyl-[acp] methyl ester <=> carboxyacetyl-[acyl-carrier protein] + Glutaryl-[acp] methyl ester in the intracellular. glutaryl-[acp]-methyl-ester:malonyl-[acyl-carrier protein] C-acyltransferase (decarboxylating) (EC 2.3.1.179, 2.3.1.41), encoded by Cyan7425_1246 or Cyan7425_4505.
- H(+) + NADPH + Enoylglutaryl-[acp] methyl ester <=> NADP(+) + Glutaryl-[acp] methyl ester in the intracellular. glutaryl-[acp]-methyl-ester:NADP+ oxidoreductase (EC 1.3.1.10), encoded by Cyan7425_4281.
- H(+) + NADPH + 3-Ketoglutaryl-[acp] methyl ester <=> NADP(+) + 3-Hydroxyglutaryl-[acp] methyl ester in the intracellular. 3-hydroxyglutaryl-[acp]-methyl-ester:NADP+ oxidoreductase (EC 1.1.1.100), encoded by Cyan7425_1782 or Cyan7425_3240 or Cyan7425_3307.
- H2O + Enoylglutaryl-[acp] methyl ester <=> 3-Hydroxyglutaryl-[acp] methyl ester in the intracellular. 3-hydroxyglutaryl-[acp]-methyl-ester hydro-lyase (EC 4.2.1.59), encoded by Cyan7425_4499.
- H(+) + NADPH + 3-Ketopimeloyl-[acp] methyl ester <=> NADP(+) + 3-Hydroxypimeloyl-[acp] methyl ester in the intracellular. 3-hydroxypimeloyl-[acp]-methyl-ester:NADP+ oxidoreductase (EC 1.1.1.100), encoded by Cyan7425_1782 or Cyan7425_3240 or Cyan7425_3307.
- H2O + Enoylpimeloyl-[acp] methyl ester <=> 3-Hydroxypimeloyl-[acp] methyl ester in the intracellular. 3-hydroxypimeloyl-[acp]-methyl-ester hydro-lyase (EC 4.2.1.59), encoded by Cyan7425_4499.
- H(+) + NADPH + Enoylpimeloyl-[acp] methyl ester <=> Pimelyl-[acyl-carrier protein] methyl ester + NADP(+) in the intracellular. pimelyl-[acyl-carrier protein]-methyl-ester:NADP+ oxidoreductase (EC 1.3.1.10), encoded by Cyan7425_4281.
- CO(2) + holo-[acyl-carrier protein] + 3-Ketoglutaryl-[acp] methyl ester <=> carboxyacetyl-[acyl-carrier protein] + Malonyl-[acp] methyl ester in the intracellular. malonyl-[acyl-carrier protein]-methyl-ester:malonyl-[acyl-carrier protein] C-acyltransferase (EC 2.3.1.179, 2.3.1.41), encoded by Cyan7425_1246 or Cyan7425_4505.

Genes: Cyan7425_3253, Cyan7425_1531, Cyan7425_1373, MetaCyc_GJDE_1189_MONOMER, Cyan7425_0484, MetaCyc_GJDE_291_MONOMER, Cyan7425_1782, Cyan7425_3240, Cyan7425_3307, Cyan7425_4499, Cyan7425_4281, Cyan7425_1246, Cyan7425_4505, MetaCyc_GJDE_3737_MONOMER

Subsystem: Biotin metabolism